Pathway: Biosynthesis of cofactors - Aeromicrobium chenweiae (part 2 of 2)
KEGG pathway aez01240
Organism: Aeromicrobium chenweiae (Prokaryotes > Bacteria > Actinomycetota > Aeromicrobium)
Derived from the reference map by orthology, which does not show that the pathway is active here.

Riboflavin biosynthesis, plants and bacteria, GTP => riboflavin/FMN/FAD (module M00125, partly present):
3) 5-Amino-6-(5'-phosphoribosylamino)uracil => 5-Amino-6-(5'-phospho-D-ribitylamino)uracil. 5-Amino-6-(5'-phospho-D-ribitylamino)uracil + NADP+ <=> 5-Amino-6-(5'-phosphoribosylamino)uracil + NADPH + H+ (R03458, EC 1.1.1.193). Catalysed by diaminohydroxyphosphoribosylaminopyrimidine deaminase / 5-amino-6-(5-phosphoribosylamino)uracil reductase: ribD.
4) 5-Amino-6-(5'-phospho-D-ribitylamino)uracil => 5-Amino-6-(1-D-ribitylamino)uracil. Reaction R07280. No gene is listed for this step.
5) New starting compound: D-Ribulose 5-phosphate => L-3,4-Dihydroxybutan-2-one 4-phosphate. D-Ribulose 5-phosphate <=> L-3,4-Dihydroxybutan-2-one 4-phosphate + Formate (R07281, EC 4.1.99.12). Catalysed by 3,4-dihydroxy 2-butanone 4-phosphate synthase / GTP cyclohydrolase II: C3E78_10135.
6) 5-Amino-6-(1-D-ribitylamino)uracil + L-3,4-Dihydroxybutan-2-one 4-phosphate => 6,7-Dimethyl-8-(D-ribityl)lumazine. 5-Amino-6-(1-D-ribitylamino)uracil + L-3,4-Dihydroxybutan-2-one 4-phosphate <=> 6,7-Dimethyl-8-(D-ribityl)lumazine + 2 H2O + Orthophosphate (R04457, EC 2.5.1.78). Catalysed by 6,7-dimethyl-8-ribityllumazine synthase: C3E78_10130.
7) 6,7-Dimethyl-8-(D-ribityl)lumazine => Riboflavin. 2 6,7-Dimethyl-8-(D-ribityl)lumazine <=> Riboflavin + 5-Amino-6-(1-D-ribitylamino)uracil (R00066, EC 2.5.1.9). Catalysed by riboflavin synthase: C3E78_10140.
8) Riboflavin => FMN. ATP + Riboflavin <=> ADP + FMN (R00549, EC 2.7.1.26). Catalysed by riboflavin kinase / FMN adenylyltransferase: C3E78_11370.
9) FMN => FAD. ATP + FMN <=> Diphosphate + FAD (R00161, EC 2.7.7.2). Catalysed by riboflavin kinase / FMN adenylyltransferase: C3E78_11370.

Menaquinone biosynthesis, chorismate (+ polyprenyl-PP) => menaquinol (module M00116, partly present):
1) Chorismate <=> Isochorismate (R01717, EC 5.4.4.2). Catalysed by menaquinone-specific isochorismate synthase: C3E78_15605.
2) Isochorismate => 2-Succinyl-5-enolpyruvyl-6-hydroxy-3-cyclohexene-1-carboxylate. Isochorismate + 2-Oxoglutarate <=> 2-Succinyl-5-enolpyruvyl-6-hydroxy-3-cyclohexene-1-carboxylate + CO2 (R08165, EC 2.2.1.9). Catalysed by 2-succinyl-5-enolpyruvyl-6-hydroxy-3-cyclohexene-1-carboxylate synthase: C3E78_15635.
3) 2-Succinyl-5-enolpyruvyl-6-hydroxy-3-cyclohexene-1-carboxylate => (1R,6R)-6-Hydroxy-2-succinylcyclohexa-2,4-diene-1-carboxylate. Reaction R08166. No gene is listed for this step.
4) (1R,6R)-6-Hydroxy-2-succinylcyclohexa-2,4-diene-1-carboxylate => 2-Succinylbenzoate. 2-Succinylbenzoate + H2O <=> (1R,6R)-6-Hydroxy-2-succinylcyclohexa-2,4-diene-1-carboxylate (R04031, EC 4.2.1.113). Catalysed by o-succinylbenzoate synthase: menC (C3E78_04380), C3E78_15640.
5) 2-Succinylbenzoate => 2-Succinylbenzoyl-CoA. ATP + 2-Succinylbenzoate + CoA <=> AMP + Diphosphate + 2-Succinylbenzoyl-CoA (R04030, EC 6.2.1.26). Catalysed by o-succinylbenzoate---CoA ligase: C3E78_15650.
6) 2-Succinylbenzoyl-CoA => 1,4-Dihydroxy-2-naphthoyl-CoA. 2-Succinylbenzoyl-CoA <=> 1,4-Dihydroxy-2-naphthoyl-CoA + H2O (R07263, EC 4.1.3.36). Catalysed by naphthoate synthase: C3E78_00850.
7) 1,4-Dihydroxy-2-naphthoyl-CoA => 1,4-Dihydroxy-2-naphthoate. 1,4-Dihydroxy-2-naphthoyl-CoA + H2O <=> 1,4-Dihydroxy-2-naphthoate + CoA (R07262, EC 3.1.2.28). Catalysed by 1,4-dihydroxy-2-naphthoyl-CoA hydrolase: C3E78_17775.
8) 1,4-Dihydroxy-2-naphthoate + all-trans-Polyprenyl diphosphate => Demethylmenaquinol. all-trans-Polyprenyl diphosphate + 1,4-Dihydroxy-2-naphthoate <=> Demethylmenaquinol + Diphosphate + CO2 (R10757, EC 2.5.1.74). Catalysed by 1,4-dihydroxy-2-naphthoate polyprenyltransferase: C3E78_15660.
9) Demethylmenaquinol => Menaquinol. Demethylmenaquinol + S-Adenosyl-L-methionine <=> Menaquinol + S-Adenosyl-L-homocysteine (R09736, EC 2.1.1.163). Catalysed by demethylmenaquinone methyltransferase / 2-methoxy-6-polyprenyl-1,4-benzoquinol methylase: C3E78_15600.

De novo pyrimidine biosynthesis, glutamine (+ PRPP) => UMP (module M00051, partly present):
1) L-Glutamine => Carbamoyl phosphate. 2 ATP + L-Glutamine + HCO3- + H2O <=> 2 ADP + Orthophosphate + L-Glutamate + Carbamoyl phosphate (R00575, EC 6.3.5.5). Catalysed by carbamoyl-phosphate synthase large subunit: carB (C3E78_10210); carbamoyl-phosphate synthase small subunit: C3E78_10215.
2) Carbamoyl phosphate => N-Carbamoyl-L-aspartate. Carbamoyl phosphate + L-Aspartate <=> Orthophosphate + N-Carbamoyl-L-aspartate (R01397, EC 2.1.3.2). Catalysed by aspartate carbamoyltransferase catalytic subunit: C3E78_10225.
3) N-Carbamoyl-L-aspartate => (S)-Dihydroorotate. (S)-Dihydroorotate + H2O <=> N-Carbamoyl-L-aspartate (R01993, EC 3.5.2.3). Catalysed by dihydroorotase: C3E78_10220.
4) (S)-Dihydroorotate => Orotate. (S)-Dihydroorotate + Quinone <=> Orotate + Hydroquinone (R01868, EC 1.3.5.2). Catalysed by dihydroorotate dehydrogenase: C3E78_15140.
5) Orotate + 5-Phospho-alpha-D-ribose 1-diphosphate => Orotidine 5'-phosphate. Orotidine 5'-phosphate + Diphosphate <=> Orotate + 5-Phospho-alpha-D-ribose 1-diphosphate (R01870, EC 2.4.2.10). Catalysed by orotate phosphoribosyltransferase: C3E78_01700.
6) Orotidine 5'-phosphate => UMP. Orotidine 5'-phosphate <=> UMP + CO2 (R00965, EC 4.1.1.23). Catalysed by orotidine-5'-phosphate decarboxylase: pyrF (C3E78_10205).

NAD biosynthesis, tryptophan => quinolinate => NAD (module M00912, partly present):
1) L-Tryptophan => L-Formylkynurenine. L-Tryptophan + Oxygen <=> L-Formylkynurenine (R00678, EC 1.13.11.11). Catalysed by tryptophan 2,3-dioxygenase: kynA (C3E78_03270).
2) L-Formylkynurenine => L-Kynurenine. Reaction R01959. No gene is listed for this step.
3) L-Kynurenine => 3-Hydroxy-L-kynurenine. Reaction R01960. No gene is listed for this step.
4) 3-Hydroxy-L-kynurenine => 3-Hydroxyanthranilate. 3-Hydroxy-L-kynurenine + H2O <=> 3-Hydroxyanthranilate + L-Alanine (R02668, EC 3.7.1.3). Catalysed by kynureninase: kynU (C3E78_11350).
5) 3-Hydroxyanthranilate => 2-Amino-3-carboxymuconate semialdehyde. Reaction R02665. No gene is listed for this step.
6) 2-Amino-3-carboxymuconate semialdehyde => Quinolinate. Quinolinate + H2O <=> 2-Amino-3-carboxymuconate semialdehyde (R04293). Non-enzymatic.
7) Quinolinate => Nicotinate D-ribonucleotide. Reaction R03348 (C3E78_12100), as in step 3 of module M00115.
8) Nicotinate D-ribonucleotide => Deamino-NAD+. Reaction R03005 (C3E78_05670), as in step 4 of module M00115.
9) Deamino-NAD+ => NAD+. Reaction R00257 (C3E78_06520), as in step 5 of module M00115.

Pantothenate biosynthesis, valine/L-aspartate => pantothenate (module M00119, partly present):
1) L-Valine <=> 3-Methyl-2-oxobutanoic acid. L-Valine + 2-Oxoglutarate <=> 3-Methyl-2-oxobutanoic acid + L-Glutamate (R01214, EC 2.6.1.42). Catalysed by branched-chain amino acid aminotransferase: C3E78_10540, C3E78_11920.
2) 3-Methyl-2-oxobutanoic acid => 2-Dehydropantoate. 5,10-Methylenetetrahydrofolate + 3-Methyl-2-oxobutanoic acid + H2O <=> Tetrahydrofolate + 2-Dehydropantoate (R01226, EC 2.1.2.11). Catalysed by 3-methyl-2-oxobutanoate hydroxymethyltransferase: panB (C3E78_06515).
3) 2-Dehydropantoate => (R)-Pantoate. Reaction R02472. No gene is listed for this step.
4) New starting compound: L-Aspartate => beta-Alanine. L-Aspartate <=> beta-Alanine + CO2 (R00489, EC 4.1.1.11). Catalysed by aspartate 1-decarboxylase: C3E78_15915.
5) (R)-Pantoate + beta-Alanine => Pantothenate. ATP + (R)-Pantoate + beta-Alanine <=> AMP + Diphosphate + Pantothenate (R02473, EC 6.3.2.1). Catalysed by pantoate--beta-alanine ligase: C3E78_15920.

Molybdenum cofactor biosynthesis, GTP => molybdenum cofactor (module M00880, partly present):
1) GTP => (8S)-3',8-Cyclo-7,8-dihydroguanosine 5'-triphosphate. GTP + S-Adenosyl-L-methionine + Reduced acceptor <=> (8S)-3',8-Cyclo-7,8-dihydroguanosine 5'-triphosphate + 5'-Deoxyadenosine + L-Methionine + Acceptor (R09394, EC 4.1.99.22). Catalysed by GTP 3',8-cyclase: C3E78_08425.
2) (8S)-3',8-Cyclo-7,8-dihydroguanosine 5'-triphosphate => Precursor Z. (8S)-3',8-Cyclo-7,8-dihydroguanosine 5'-triphosphate + H2O <=> Precursor Z + Diphosphate (R11372, EC 4.6.1.17). Catalysed by cyclic pyranopterin monophosphate synthase: moaC (C3E78_03590).
3) Precursor Z => Molybdopterin. Precursor Z + 2 Thiocarboxy-[sulfur-carrier protein] <=> Molybdopterin + 2 Sulfur-carrier protein (R09395, EC 2.8.1.12). Catalysed by molybdopterin synthase catalytic subunit: C3E78_13530.
4) Molybdopterin => Adenylated molybdopterin. Reaction R09726. No gene is listed for this step.
5) Adenylated molybdopterin => Molybdoenzyme molybdenum cofactor. Adenylated molybdopterin + Molybdate <=> Molybdoenzyme molybdenum cofactor + AMP + H2O (R09735, EC 2.10.1.1). Catalysed by molybdopterin molybdotransferase: C3E78_03585, C3E78_11265.

Further reactions:
  Cobalt-sirohydrochlorin => Cobalt-factor III. Cobalt-sirohydrochlorin + S-Adenosyl-L-methionine <=> Cobalt-factor III + S-Adenosyl-L-homocysteine (R05808, EC 2.1.1.151). Catalysed by precorrin-2 C20-methyltransferase / precorrin-3B C17-methyltransferase: C3E78_16210.
  Cobalt-precorrin 4 => Cobalt-precorrin 5A. Cobalt-precorrin 4 + S-Adenosyl-L-methionine <=> Cobalt-precorrin 5A + S-Adenosyl-L-homocysteine (R05810, EC 2.1.1.271). Catalysed by precorrin-4/cobalt-precorrin-4 C11-methyltransferase: cobM.
  Cobalt-precorrin 6 => Cobalt-dihydro-precorrin 6. Cobalt-precorrin 6 + NADH + H+ <=> Cobalt-dihydro-precorrin 6 + NAD+ (R05812, EC 1.3.1.106). Catalysed by precorrin-6A/cobalt-precorrin-6A reductase: C3E78_16315.
  Cobalt-dihydro-precorrin 6 => Cobalt-precorrin 7. Cobalt-dihydro-precorrin 6 + S-Adenosyl-L-methionine <=> Cobalt-precorrin 7 + S-Adenosyl-L-homocysteine + CO2 (R07774, EC 2.1.1.196). Catalysed by precorrin-6B C5,15-methyltransferase / cobalt-precorrin-6B C5,C15-methyltransferase: C3E78_16255.
  Cobalt-precorrin 7 => Cobalt-precorrin 8. Cobalt-precorrin 7 + S-Adenosyl-L-methionine <=> Cobalt-precorrin 8 + S-Adenosyl-L-homocysteine (R07775, EC 2.1.1.289). Catalysed by precorrin-6B C5,15-methyltransferase / cobalt-precorrin-6B C5,C15-methyltransferase: C3E78_16255.
  Cobalt-precorrin 8 <=> Cobyrinate (R05814, EC 5.4.99.60). Catalysed by precorrin-8X/cobalt-precorrin-8 methylmutase: C3E78_16205.
  Cobyrinate => Cob(II)yrinate a,c diamide. Cobyrinate + 2 L-Glutamine + 2 ATP + 2 H2O <=> Cob(II)yrinate a,c diamide + 2 L-Glutamate + 2 ADP + 2 Orthophosphate (R05815, EC 6.3.5.11). Catalysed by cobyrinic acid a,c-diamide synthase: C3E78_16270.
  3-Ketoglutaryl-[acp] methyl ester => 3-Hydroxyglutaryl-[acp] methyl ester. 3-Ketoglutaryl-[acp] methyl ester + NADPH + H+ <=> 3-Hydroxyglutaryl-[acp] methyl ester + NADP+ (R10116, EC 1.1.1.100). Catalysed by 3-oxoacyl-[acyl-carrier protein] reductase: C3E78_01930, C3E78_02925, C3E78_05215, C3E78_08100, C3E78_13660, C3E78_14040.
  3-Ketopimeloyl-[acp] methyl ester => 3-Hydroxypimeloyl-[acp] methyl ester. 3-Ketopimeloyl-[acp] methyl ester + NADPH + H+ <=> 3-Hydroxypimeloyl-[acp] methyl ester + NADP+ (R10120, EC 1.1.1.100). Catalysed by 3-oxoacyl-[acyl-carrier protein] reductase: C3E78_01930, C3E78_02925, C3E78_05215, C3E78_08100, C3E78_13660, C3E78_14040.
  4-Amino-2-methyl-5-(phosphooxymethyl)pyrimidine => 4-Amino-5-hydroxymethyl-2-methylpyrimidine diphosphate. ATP + 4-Amino-2-methyl-5-(phosphooxymethyl)pyrimidine <=> ADP + 4-Amino-5-hydroxymethyl-2-methylpyrimidine diphosphate (R04509, EC 2.7.4.7). Catalysed by hydroxymethylpyrimidine/phosphomethylpyrimidine kinase: C3E78_00790.
  Thiamin monophosphate => Thiamin diphosphate. ATP + Thiamin monophosphate <=> ADP + Thiamin diphosphate (R00617, EC 2.7.4.16). Catalysed by thiamine-monophosphate kinase: C3E78_06205.
  2-Methoxy-6-all-trans-polyprenyl-1,4-benzoquinol => 5-Methoxy-2-methyl-3-(all-trans-polyprenyl)benzene-1,4-diol. S-Adenosyl-L-methionine + 2-Methoxy-6-all-trans-polyprenyl-1,4-benzoquinol <=> S-Adenosyl-L-homocysteine + 5-Methoxy-2-methyl-3-(all-trans-polyprenyl)benzene-1,4-diol (R09737, EC 2.1.1.201). Catalysed by demethylmenaquinone methyltransferase / 2-methoxy-6-polyprenyl-1,4-benzoquinol methylase: C3E78_15600.
  D-Fructose 6-phosphate => D-Mannose 6-phosphate. D-Mannose 6-phosphate <=> D-Fructose 6-phosphate (R00772, EC 5.3.1.8). Catalysed by mannose-6-phosphate isomerase: manA (C3E78_02670).
  D-Glucose 1-phosphate => UDP-glucose. UTP + D-Glucose 1-phosphate <=> Diphosphate + UDP-glucose (R00289, EC 2.7.7.9). Catalysed by UTP--glucose-1-phosphate uridylyltransferase: C3E78_03580.
  UDP-glucose => UDP-glucuronate. UDP-glucose + H2O + 2 NAD+ <=> UDP-glucuronate + 2 NADH + 2 H+ (R00286, EC 1.1.1.22). Catalysed by UDPglucose 6-dehydrogenase: C3E78_00515.
  2-Oxo-3-hydroxy-4-phosphobutanoate <=> O-Phospho-4-hydroxy-L-threonine. O-Phospho-4-hydroxy-L-threonine + 2-Oxoglutarate <=> 2-Oxo-3-hydroxy-4-phosphobutanoate + L-Glutamate (R05085, EC 2.6.1.52). Catalysed by phosphoserine aminotransferase: C3E78_03415.
  Pyridoxine phosphate => Pyridoxal phosphate. Pyridoxine phosphate + Oxygen <=> Hydrogen peroxide + Pyridoxal phosphate (R00278, EC 1.4.3.5). Catalysed by pyridoxamine 5'-phosphate oxidase: pdxH (C3E78_03460).
  Thiamin monophosphate => Thiamine. Thiamin monophosphate + H2O <=> Thiamine + Orthophosphate (R02135, EC 3.1.3.1). Catalysed by alkaline phosphatase: C3E78_04965.
  (2S)-Lactyl-2-diphospho-5'-guanosine + 7,8-Didemethyl-8-hydroxy-5-deazariboflavin => Coenzyme F420-0. 7,8-Didemethyl-8-hydroxy-5-deazariboflavin + (2S)-Lactyl-2-diphospho-5'-guanosine <=> Coenzyme F420-0 + GMP (R09398, EC 2.7.8.28). Catalysed by LPPG:FO 2-phospho-L-lactate transferase: C3E78_12880.
  6-Amino-6-deoxyfutalosine => Futalosine. 6-Amino-6-deoxyfutalosine + H2O <=> Futalosine + Ammonia (R10695, EC 3.5.4.40). Catalysed by aminodeoxyfutalosine deaminase: C3E78_00355.
  3-Aminopropanal => beta-Alanine. 3-Aminopropanal + NAD+ + H2O <=> beta-Alanine + NADH + H+ (R00904, EC 1.2.1.3). Catalysed by aldehyde dehydrogenase (NAD+): C3E78_02860.
  D-Ribose 5-phosphate + D-Glyceraldehyde 3-phosphate + L-Glutamine => Pyridoxal phosphate. D-Ribose 5-phosphate + D-Glyceraldehyde 3-phosphate + L-Glutamine <=> Pyridoxal phosphate + L-Glutamate + 3 H2O + Orthophosphate (R10089, EC 4.3.3.6). Catalysed by pyridoxal 5'-phosphate synthase pdxS subunit: C3E78_10385; pyridoxal 5'-phosphate synthase pdxT subunit: C3E78_10380.
  Chorismate => 4-Amino-4-deoxychorismate. Chorismate + L-Glutamine <=> 4-Amino-4-deoxychorismate + L-Glutamate (R01716, EC 2.6.1.85). Catalysed by para-aminobenzoate synthetase component II: C3E78_01295; para-aminobenzoate synthetase / 4-amino-4-deoxychorismate lyase: C3E78_01290.
  4-Amino-4-deoxychorismate => 4-Aminobenzoate. 4-Amino-4-deoxychorismate <=> 4-Aminobenzoate + Pyruvate (R05553, EC 4.1.3.38). Catalysed by para-aminobenzoate synthetase / 4-amino-4-deoxychorismate lyase: C3E78_01290.
  Phylloquinone => Phylloquinol. Phylloquinone + NADH + H+ <=> Phylloquinol + NAD+ (R03816, EC 1.6.5.2). Catalysed by NAD(P)H dehydrogenase (quinone): C3E78_09800, C3E78_10730; NAD(P)H dehydrogenase (quinone): C3E78_04250, C3E78_06670.
  Heme => Heme O. Heme + H2O + trans,trans-Farnesyl diphosphate <=> Heme O + Diphosphate (R07411, EC 2.5.1.141). Catalysed by heme o synthase: C3E78_08275.
  GTP => 7,8-Dihydroneopterin 3'-triphosphate. GTP + H2O <=> 7,8-Dihydroneopterin 3'-triphosphate + Formate (R00424, EC 3.5.4.16). Catalysed by GTP cyclohydrolase IA: folE.
  Menaquinone => Menaquinol. Menaquinone + H+ + NADH <=> Menaquinol + NAD+ (R02964, EC 1.6.5.2). Catalysed by NAD(P)H dehydrogenase (quinone): C3E78_09800, C3E78_10730; NAD(P)H dehydrogenase (quinone): C3E78_04250, C3E78_06670.
  NAD+ => NADP+. ATP + NAD+ <=> ADP + NADP+ (R00104, EC 2.7.1.23). Catalysed by NAD+ kinase: C3E78_09920.
  Dihydrofolate <=> Folate. Dihydrofolate + NAD+ <=> Folate + NADH + H+ (R02235, EC 1.5.1.3). Catalysed by dihydrofolate reductase: C3E78_11310.
  Folate => Tetrahydrofolate. Tetrahydrofolate + 2 NAD+ <=> Folate + 2 NADH + 2 H+ (R00937, EC 1.5.1.3). Catalysed by dihydrofolate reductase: C3E78_11310.
  Tetrahydrofolate <=> THF-L-glutamate. ATP + Tetrahydrofolate + L-Glutamate <=> ADP + Orthophosphate + THF-L-glutamate (R00942, EC 6.3.2.17). Catalysed by dihydrofolate synthase / folylpolyglutamate synthase: C3E78_05525.
  Folate => Tetrahydrofolate. Tetrahydrofolate + 2 NADP+ <=> Folate + 2 NADPH + 2 H+ (R00940, EC 1.5.1.3). Catalysed by dihydrofolate reductase: C3E78_11310.
  Dihydrofolate <=> Folate. Dihydrofolate + NADP+ <=> Folate + NADPH + H+ (R02236, EC 1.5.1.3). Catalysed by dihydrofolate reductase: C3E78_11310.
  4-Amino-5-hydroxymethyl-2-methylpyrimidine => 4-Amino-2-methyl-5-(phosphooxymethyl)pyrimidine. ATP + 4-Amino-5-hydroxymethyl-2-methylpyrimidine <=> ADP + 4-Amino-2-methyl-5-(phosphooxymethyl)pyrimidine (R03471, EC 2.7.1.49). Catalysed by hydroxymethylpyrimidine/phosphomethylpyrimidine kinase: C3E78_00790.
  Enzyme N6-(dihydrolipoyl)lysine <=> Enzyme N6-(lipoyl)lysine. Enzyme N6-(dihydrolipoyl)lysine + NAD+ <=> Enzyme N6-(lipoyl)lysine + NADH + H+ (R07618, EC 1.8.1.4). Catalysed by dihydrolipoyl dehydrogenase: lpdA (C3E78_06880).
  L-Methionine => S-Adenosyl-L-methionine. Orthophosphate + Diphosphate + S-Adenosyl-L-methionine <=> ATP + L-Methionine + H2O (R00177, EC 2.5.1.6). Catalysed by S-adenosylmethionine synthetase: C3E78_10175.
  Nicotinamide => Nicotinate. Nicotinamide + H2O <=> Nicotinate + Ammonia (R01268, EC 3.5.1.19). Catalysed by nicotinamidase/pyrazinamidase: C3E78_04845.
  Nicotinate => Nicotinate D-ribonucleotide. Nicotinate D-ribonucleotide + Diphosphate + ADP + Orthophosphate <=> Nicotinate + 5-Phospho-alpha-D-ribose 1-diphosphate + ATP + H2O + H+ (R01724, EC 6.3.4.21). Catalysed by nicotinate phosphoribosyltransferase: C3E78_04850.
  Cob(I)alamin => Cobamide coenzyme. ATP + Cob(I)alamin <=> Triphosphate + Cobamide coenzyme (R01492, EC 2.5.1.17). Catalysed by cob(I)alamin adenosyltransferase: C3E78_12410; cob(I)alamin adenosyltransferase: cobO.
  3-(4-Hydroxyphenyl)pyruvate => Homogentisate. 3-(4-Hydroxyphenyl)pyruvate + Oxygen <=> Homogentisate + CO2 (R02521, EC 1.13.11.27). Catalysed by 4-hydroxyphenylpyruvate dioxygenase: hppD (C3E78_04555).
  L-Cysteine => [Enzyme]-S-sulfanylcysteine. [Enzyme]-cysteine + L-Cysteine <=> [Enzyme]-S-sulfanylcysteine + L-Alanine (R07460, EC 2.8.1.7). Catalysed by cysteine desulfurase: C3E78_12090, C3E78_12095.
  Octanoic acid => [Lipoyl-carrier protein E2]-N6-octanoyl-L-lysine. ATP + Octanoic acid + Lipoyl-carrier protein E2 <=> [Lipoyl-carrier protein E2]-N6-octanoyl-L-lysine + AMP + Diphosphate (R12429, EC 6.3.1.20). Catalysed by lipoate---protein ligase: C3E78_01015.
  7,8-Dihydrobiopterin => Tetrahydrobiopterin. Tetrahydrobiopterin + NADP+ <=> 7,8-Dihydrobiopterin + NADPH + H+ (R11765, EC 1.5.1.3). Catalysed by dihydrofolate reductase: C3E78_11310.
  THF-polyglutamate <=> THF-polyglutamate. ATP + THF-polyglutamate(n) + L-Glutamate <=> ADP + Orthophosphate + THF-polyglutamate(n+1) (R04241, EC 6.3.2.17). Catalysed by dihydrofolate synthase / folylpolyglutamate synthase: C3E78_05525.

Modules complete in this genome:
  Tetrahydrofolate biosynthesis, GTP => THF (M00126)
  Adenine ribonucleotide biosynthesis, IMP => ADP,ATP (M00049)
  Pyrimidine ribonucleotide biosynthesis, UMP => UDP/UTP,CDP/CTP (M00052)
  C1-unit interconversion, prokaryotes (M00140)
  NAD biosynthesis, aspartate => quinolinate => NAD (M00115)
  Coenzyme A biosynthesis, pantothenate => CoA (M00120)
  Cobalamin biosynthesis, cobyrinate a,c-diamide => cobalamin (M00122)
  Siroheme biosynthesis, glutamyl-tRNA => siroheme (M00846)
  Lipoic acid biosynthesis, plants and bacteria, octanoyl-ACP => dihydrolipoyl-E2/H (M00881)
  Heme biosynthesis, bacteria, glutamyl-tRNA => coproporphyrin III => heme (M00926)
  Pyridoxal phosphate biosynthesis, R5P + glyceraldehyde-3P + glutamine => pyridoxal-P (M00916)
